One subsystem of KBase model GCF_000012385.1, a genome-scale metabolic model of Rickettsia bellii RML369-C: 9 reactions and 2 genes.
The model file names no subsystems; reactions are grouped by the subsystem or pathway that their identifiers have in BiGG, VMH, KEGG or MetaCyc, so a group may be only a fragment of its pathway.

1. sedoheptulose-7-phosphate:D-glyceraldehyde-3-phosphate glyceronetransferase, EC 2.2.1.2
   D-fructose-6-phosphate + D-Erythrose4-phosphate → Glyceraldehyde3-phosphate + Sedoheptulose7-phosphate  (cytosol)

2. Sedoheptulose-7-phosphate:D-glyceraldehyde-3-phosphate glycolaldehyde transferase, EC 2.2.1.1
   Glyceraldehyde3-phosphate + Sedoheptulose7-phosphate → ribose-5-phosphate + D-Xylulose5-phosphate  (cytosol)

3. D-ribose-5-phosphate aldose-ketose-isomerase, EC 5.3.1.6
   ribose-5-phosphate ⇌ D-Ribulose5-phosphate  (cytosol)
   Genes: RBE_RS01435

4. ATP:D-ribose-5-phosphate diphosphotransferase, EC 2.7.6.1
   ATP + ribose-5-phosphate ⇌ AMP + H+ + PRPP  (cytosol)
   Genes: RBE_RS06960

5. D-Xylulose 5-phosphate D-glyceraldehyde-3-phosphate-lyase (adding phosphate; acetyl-phosphate-forming), EC 4.1.2.22, 4.1.2.9
   Phosphate + D-Xylulose5-phosphate → H2O + Glyceraldehyde3-phosphate + Acetylphosphate  (cytosol)

6. 6-Phospho-D-glucono-1,5-lactone lactonohydrolase, EC 3.1.1.31
   H2O + 6-phospho-D-glucono-1-5-lactone → H+ + 6-Phospho-D-gluconate  (cytosol)

7. 6-Phospho-D-gluconate hydro-lyase(2-dehydro-3-deoxy-6-phospho-D-gluconate-forming), EC 4.2.1.12
   6-Phospho-D-gluconate → H2O + 2-Keto-3-deoxy-6-phosphogluconate  (cytosol)

8. 2-dehydro-3-deoxy-D-gluconate-6-phosphate D-glyceraldehyde-3-phosphate-lyase, EC 4.1.2.-, 4.1.2.14
   2-Keto-3-deoxy-6-phosphogluconate → Pyruvate + Glyceraldehyde3-phosphate  (cytosol)

9. D-arabino-hex-3-ulose-6-phosphate formaldehyde-lyase (D-ribulose-5-phosphate-forming), EC 4.1.2.43
   D-arabino-6-Phospho-hex-3-ulose → Formaldehyde + D-Ribulose5-phosphate  (cytosol)

Genes: RBE_RS01435, RBE_RS06960

Subsystem: Pentose phosphate pathway